Cardiolipin Biosynthesis CL(13:0/18:2(9Z,11Z)/19:0/i-22:0) (SMP0270012)

Organism: Mus musculus
Category: Metabolite Pathway / Metabolic

Summary:
Cardiolipin (CL) is an important component of the inner mitochondrial membrane where it constitutes about 20% of the total lipid composition. It is essential for the optimal function of numerous enzymes that are involved in mitochondrial energy metabolism (Wikipedia). Cardiolipin biosynthesis occurs mainly in the mitochondria, but there also exists an alternative synthesis route for CDP-diacylglycerol that takes place in the endoplasmic reticulum. This second route may supplement this pathway. All membrane-localized enzymes are coloured dark green in the image. First, dihydroxyacetone phosphate (or glycerone phosphate) from glycolysis is used by the cytosolic enzyme glycerol-3-phosphate dehydrogenase [NAD(+)] to synthesize sn-glycerol 3-phosphate. Second, the mitochondrial outer membrane enzyme glycerol-3-phosphate acyltransferase esterifies an acyl-group to the sn-1 position of sn-glycerol 3-phosphate to form 1-acyl-sn-glycerol 3-phosphate (lysophosphatidic acid or LPA). Third, the enzyme 1-acyl-sn-glycerol-3-phosphate acyltransferase converts LPA into phosphatidic acid (PA or 1,2-diacyl-sn-glycerol 3-phosphate) by esterifying an acyl-group to the sn-2 position of the glycerol backbone. PA is then transferred to the inner mitochondrial membrane to continue cardiolipin synthesis. Fourth, magnesium-dependent phosphatidate cytidylyltransferase catalyzes the conversion of PA into CDP-diacylglycerol. Fifth, CDP-diacylglycerol--glycerol-3-phosphate 3-phosphatidyltransferase synthesizes phosphatidylglycerophosphate (PGP). Sixth, phosphatidylglycerophosphatase and protein-tyrosine phosphatase dephosphorylates PGP to form phosphatidylglycerol (PG). Last, cardiolipin synthase catalyzes the synthesis of cardiolipin by transferring a phosphatidyl group from a second CDP-diacylglycerol to PG. It requires a divalent metal cation cofactor.

References:
PMID 3027100, PMID 3755721, PMID 3015943, PMID 1721057, PMID 16682971, PMID 16141072